One subsystem of KBase model GCF_000178955.2, a genome-scale metabolic model of Granulicella mallensis MP5ACTX8: 37 reactions and 31 genes.
The model file names no subsystems; reactions are grouped by the subsystem or pathway that their identifiers have in BiGG, VMH, KEGG or MetaCyc, so a group may be only a fragment of its pathway.

reaction | equation | compartment | EC | gene rule | PMID
ATP:CMP phosphotransferase | ATP + CMP + H+ ⇌ ADP + CDP | cytosol | 2.7.4.14, 2.7.4.25 | ACIX8_RS05195 | -
ATP:CDP phosphotransferase | ATP + CDP ⇌ ADP + CTP | cytosol | 2.7.4.6 | ACIX8_RS03110 | -
UTP:ammonia ligase(ADP-forming) | ATP + NH3 + UTP ⇌ ADP + Phosphate + CTP + 2 H+ | cytosol | 6.3.4.2 | ACIX8_RS21360 | -
CTP aminohydrolase | H2O + CTP + H+ → NH3 + UTP | cytosol | 3.5.4.13 | ACIX8_RS19215 | -
UTP:L-glutamine amido-ligase (ADP-forming) | H2O + ATP + L-Glutamine + UTP → ADP + Phosphate + L-Glutamate + CTP + 2 H+ | cytosol | 6.3.4.2 | ACIX8_RS21360 | -
2'-Deoxyuridine 5'-triphosphate:oxydized-thioredoxin 2'-oxidoreductase | CTP + trdrd → H2O + dCTP + trdox | cytosol | 1.17.4.2 | - | -
ATP:dCDP phosphotransferase | ATP + dCDP ⇌ ADP + dCTP | cytosol | 2.7.4.6 | ACIX8_RS03110 | -
dCTP aminohydrolase | H2O + H+ + dCTP → NH3 + dUTP | cytosol | 3.5.4.13 | ACIX8_RS19215 | -
ATP:dUDP phosphotransferase | ATP + dUDP ⇌ ADP + dUTP | cytosol | 2.7.4.6 | ACIX8_RS03110 | -
dUTP nucleotidohydrolase | H2O + dUTP → PPi + 2 H+ + dUMP | cytosol | 3.6.1.19, 3.6.1.23 | ACIX8_RS22110 | -
ATP:deoxyuridine 5'-phosphotransferase | ATP + Deoxyuridine ⇌ ADP + H+ + dUMP | cytosol | 2.7.1.21 | ACIX8_RS03070 | -
5,10-Methylenetetrahydrofolate:dUMP C-methyltransferase | 5-10-Methylenetetrahydrofolate + dUMP → dTMP + Dihydrofolate | cytosol | 2.1.1.45 | - | -
ATP:thymidine 5'-phosphotransferase | ATP + Thymidine ⇌ ADP + H+ + dTMP | cytosol | 2.7.1.21 | ACIX8_RS03070 | -
ATP:dTMP phosphotransferase | ATP + H+ + dTMP ⇌ ADP + dTDP | cytosol | 2.7.4.12, 2.7.4.13, 2.7.4.9 | ACIX8_RS12030 | -
ATP:dTDP phosphotransferase | ATP + dTDP ⇌ ADP + TTP | cytosol | 2.7.4.6 | ACIX8_RS03110 | -
NADPH:oxidized-thioredoxin oxidoreductase | NADPH + H+ + trdox ⇌ NADP + trdrd | cytosol | 1.6.4.5, 1.8.1.9 | ACIX8_RS10335 and ACIX8_RS19380 and ACIX8_RS14985 and ACIX8_RS18615 and ACIX8_RS10215 and ACIX8_RS04135 | -
ATP:UDP phosphotransferase | ATP + UDP ⇌ ADP + UTP | cytosol | 2.7.4.6 | ACIX8_RS03110 | -
ATP:dCMP phosphotransferase | ATP + H+ + dCMP ⇌ ADP + dCDP | cytosol | 2.7.4.14, 2.7.4.25 | ACIX8_RS05195 | -
Cytosine aminohydrolase | H2O + H+ + Cytosine → NH3 + Uracil | cytosol | 3.5.4.1 | ACIX8_RS00980 | -
uracil hydro-lyase (adding D-ribose 5-phosphate;pseudouridine-5'-phosphate-forming) | Uracil + ribose-5-phosphate → H2O + Pseudouridine 5'-phosphate | cytosol | 3.2.-.-, 4.2.1.70 | (ACIX8_RS17860 and ACIX8_RS06520) or (ACIX8_RS01985 and ACIX8_RS02635) | -
UMP:diphosphate phospho-alpha-D-ribosyltransferase | Uracil + PRPP → PPi + H+ + UMP | cytosol | 2.4.2.9 | ACIX8_RS21620 | -
ATP:UMP phosphotransferase | ATP + H+ + UMP → ADP + UDP | cytosol | 2.7.4.14, 2.7.4.22, 2.7.4.4 | - | -
5,6-Dihydrouracil:NADP+ oxidoreductase | NADP + Hydrouracil ⇌ NADPH + H+ + Uracil | cytosol | 1.3.1.2 | ACIX8_RS13350 | -
deoxyuridine:orthophosphate 2-deoxy-D-ribosyltransferase | Phosphate + Deoxyuridine ⇌ Uracil + deoxyribose-1-phosphate | cytosol | 2.4.2.1, 2.4.2.23, 2.4.2.3 | ACIX8_RS05350 | -
thymidine:phosphate deoxy-alpha-D-ribosyltransferase | Phosphate + Thymidine ⇌ Thymine + deoxyribose-1-phosphate | cytosol | 2.4.2.2, 2.4.2.4 | ACIX8_RS05380 | -
5,6-Dihydrothymine:NADP+ oxidoreductase | NADP + Dihydrothymine ⇌ NADPH + H+ + Thymine | cytosol | 1.3.1.2 | ACIX8_RS13350 | -
Orotidine-5'-phosphate:diphosphate phospho-alpha-D-ribosyl-transferase | PRPP + Orotate → PPi + H+ + Orotidylic acid | cytosol | 2.4.2.10 | ACIX8_RS02735 | -
orotidine-5'-phosphate carboxy-lyase (UMP-forming) | H+ + Orotidylic acid → CO2 + UMP | cytosol | 4.1.1.23 | ACIX8_RS02740 | -
(S)-Dihydroorotate amidohydrolase | H2O + S-Dihydroorotate ⇌ H+ + N-Carbamoyl-L-aspartate | cytosol | 3.5.2.3 | ACIX8_RS02745 | -
ITP:cytidine 5'-phosphotransferase | ITP + Cytidine ⇌ CMP + H+ + IDP | cytosol | 2.7.1.48 | ACIX8_RS05195 | -
5-Methylcytosine aminohydrolase | H2O + H+ + 5-Methylcytosine → NH3 + Thymine | cytosol | 3.5.4.1 | ACIX8_RS00980 | -
hydrogen-carbonate:L-glutamine amido-ligase (ADP-forming, carbamate-phosphorylating) | H2O + 2 ATP + L-Glutamine + H2CO3 → 2 ADP + Phosphate + L-Glutamate + 2 H+ + Carbamoylphosphate | cytosol | 6.3.5.5 | ACIX8_RS06585 and ACIX8_RS06570 and ACIX8_RS16180 | -
Carbamoyl-phosphate:L-aspartate carbamoyltransferase | L-Aspartate + Carbamoylphosphate → Phosphate + H+ + N-Carbamoyl-L-aspartate | cytosol | 2.1.3.2 | ACIX8_RS02750 | -
Deoxycytidine aminohydrolase | H2O + H+ + Deoxycytidine → NH3 + Deoxyuridine | cytosol | 3.5.4.14, 3.5.4.5 | ACIX8_RS05385 | -
5,6-Dihydrouracil amidohydrolase | H2O + Hydrouracil → H+ + 3-Ureidopropanoate | cytosol | 3.5.2.2 | ACIX8_RS13345 | -
Cytidine aminohydrolase | H2O + H+ + Cytidine → NH3 + Uridine | cytosol | 3.5.4.5 | ACIX8_RS05385 | -
5,6-Dihydrothymine amidohydrolase | H2O + Dihydrothymine → H+ + 3-Ureidoisobutyrate | cytosol | 3.5.2.2 | ACIX8_RS13345 | -

Subsystem: Pyrimidine metabolism